One subsystem of Generated by homology with MetaCyc database (JunGeng/Microbiota-D3), a genome-scale metabolic model of Streptococcus vestibularis ATCC 49124: 3 reactions and 3 genes.

1. ornithine aminotransferase;ornithine delta-transaminase;ornithine delta-aminotransferase;ornithine-delta-aminotransferase, EC 2.6.1.13
   2-oxoglutarate + L-ornithine <=> L-glutamate + L-glutamate-5-semialdehyde  (system)
   Genes: WP_003097745.1

2. glutamate 5-kinase;gamma-glutamyl kinase, EC 2.7.2.11
   ATP + L-glutamate => ADP + gamma-L-glutamyl 5-phosphate  (system)
   Genes: WP_003096111.1

3. glutamate-5-semialdehyde dehydrogenase;gamma-glutamyl phosphate reductase, EC 1.2.1.41
   gamma-L-glutamyl 5-phosphate + NADPH + H+ => L-glutamate-5-semialdehyde + NADP+ + phosphate  (system)
   Genes: WP_003096112.1

Genes: WP_003096112.1, WP_003096111.1, WP_003097745.1

Subsystem: L-ornithine biosynthesis II